Model Exported from COBRA Toolbox (emilpaulitz/PCM): MetaCyc:pyridoxal 5'-phosphate salvage I
Organism: an organism or community that the file does not name
7 reactions and 2 genes.

1. ATP:pyridoxal 5'-phosphotransferase, EC 2.7.1.35
   Adenosine 5-triphosphate + H+, proton + Pyridoxal + 0.44804 prot_standard → Adenosine 5-diphosphate + Pyridoxal phosphate  (chloroplast)
   Rhea 10224, 10225; KEGG R00174; MetaNetX MNXR103361
   Note: Imported from aragem model, gpr from Uniprot

2. pyridoxamine-5'-phosphate:oxygen oxidoreductase (deaminating), EC 1.4.3.5
   H2O, water + O2, oxygen + H+, proton + Pyridoxamine phosphate + 0.499798 prot_Q9LTX3 → Pyridoxal phosphate + Hydrogen peroxide + Ammonia  (chloroplast)
   Genes: At5g49970
   Rhea 15817, 15818; KEGG R00277; MetaNetX MNXR103355
   Note: Imported from aragem model, gpr from Uniprot

3. pyridoxine 5'-phosphate:oxygen oxidoreductase, EC 1.4.3.5
   O2, oxygen + Pyridoxine phosphate + 0.499798 prot_Q9LTX3 → Pyridoxal phosphate + Hydrogen peroxide  (chloroplast)
   Genes: At5g49970
   Rhea 15149, 15150; KEGG R00278; MetaNetX MNXR102438
   Note: Imported from aragem model, gpr from Uniprot

4. pyridoxine:NADP+ 4-oxidoreductase, EC 1.1.1.65
   NADP+ + Pyridoxine + 3.7271 prot_Q56Y42 → NADPH + H+, proton + Pyridoxal  (chloroplast)
   Genes: At5g53580
   Rhea 16129, 16130; KEGG R01708; MetaNetX MNXR103366
   Note: Imported from aragem model, gpr from Uniprot

5. pyridoxine:NADP+ 4-oxidoreductase (reversible), EC 1.1.1.65
   NADPH + H+, proton + Pyridoxal + 0.756709 prot_Q56Y42 → NADP+ + Pyridoxine  (chloroplast)
   Genes: At5g53580
   Rhea 16129, 16130; KEGG R01708; MetaNetX MNXR103366
   Note: Imported from aragem model, gpr from Uniprot

6. ATP:pyridoxine 5'-phosphotransferase, EC 2.7.1.35
   Adenosine 5-triphosphate + H+, proton + Pyridoxine + 0.44804 prot_standard → Adenosine 5-diphosphate + Pyridoxine phosphate  (chloroplast)
   Rhea 25108, 25109; KEGG R01909; MetaNetX MNXR103362
   Note: Imported from aragem model, gpr from Uniprot

7. ATP:pyridoxal 5'-phosphotransferase, EC 2.7.1.35
   Adenosine 5-triphosphate + H+, proton + Pyridoxamine + 0.44804 prot_standard → Adenosine 5-diphosphate + Pyridoxamine phosphate  (chloroplast)
   Rhea 25104, 25105; KEGG R02493; MetaNetX MNXR103357
   Note: Imported from aragem model, gpr from Uniprot